A KEGG organism pathway
Organism: Capnocytophaga sp. oral taxon 902 (Prokaryotes > Bacteria > Bacteroidota > Capnocytophaga)
Projected from a reference pathway through KEGG orthologs, so not all of it need apply to this organism.

Reactions:
L-Aspartate => 4-Phospho-L-aspartate. ATP + L-Aspartate <=> ADP + 4-Phospho-L-aspartate (R00480, EC 2.7.2.4). Catalysed by aspartate kinase: HW278_02700; bifunctional aspartokinase / homoserine dehydrogenase 1: thrA (HW278_03340).
Sulfate => Adenylyl sulfate. ATP + Sulfate <=> Diphosphate + Adenylyl sulfate (R00529, EC 2.7.7.4). Catalysed by sulfate adenylyltransferase subunit 1: HW278_09595; sulfate adenylyltransferase subunit 2: cysD (HW278_05420).
Pyruvate + L-Aspartate 4-semialdehyde => (2S,4S)-4-Hydroxy-2,3,4,5-tetrahydrodipicolinate. L-Aspartate 4-semialdehyde + Pyruvate <=> (2S,4S)-4-Hydroxy-2,3,4,5-tetrahydrodipicolinate + H2O (R10147, EC 4.3.3.7). Catalysed by 4-hydroxy-tetrahydrodipicolinate synthase: HW278_00405.
(2S,4S)-4-Hydroxy-2,3,4,5-tetrahydrodipicolinate => 2,3,4,5-Tetrahydrodipicolinate. 2,3,4,5-Tetrahydrodipicolinate + NAD+ + H2O <=> (2S,4S)-4-Hydroxy-2,3,4,5-tetrahydrodipicolinate + NADH + H+ (R04198, EC 1.17.1.8). Catalysed by 4-hydroxy-tetrahydrodipicolinate reductase: dapB (HW278_00290).
(2S,4S)-4-Hydroxy-2,3,4,5-tetrahydrodipicolinate => 2,3,4,5-Tetrahydrodipicolinate. 2,3,4,5-Tetrahydrodipicolinate + NADP+ + H2O <=> (2S,4S)-4-Hydroxy-2,3,4,5-tetrahydrodipicolinate + NADPH + H+ (R04199, EC 1.17.1.8). Catalysed by 4-hydroxy-tetrahydrodipicolinate reductase: dapB.

Other genes on the map:
HW278_11815: aspartate-semialdehyde dehydrogenase [K00133; EC 1.2.1.11]

Name of this pathway: Monobactam biosynthesis - Capnocytophaga sp. oral taxon 902
KEGG pathway capo00261
Class: Metabolism > Biosynthesis of other secondary metabolites
